Tryptophan metabolism in Lactobacillus amylovorus GRL 1112
Subsystem of AGORA 1.03 Lactobacillus amylovorus GRL 1112, a genome-scale metabolic model of Lactobacillus amylovorus GRL 1112. It holds 4 reactions and 2 genes.

1. 5-Hydroxy-L-Tryptophan Decarboxy-Lyase (5HLTDL), EC 4.1.1.28
   5-hydroxy-L-tryptophan + H+ -> CO2 + serotonin(1+)  (cytosol)
   Genes: g.3001.peg.610

2. 5-Hydroxykynurenamine Decarboxy-Lyase (5HXKYNDCL), EC 4.1.1.28
   5-hydroxykynurenine + H+ -> 5-Hydroxykynurenamine + CO2  (cytosol)
   Genes: g.3001.peg.610

3. Acetyl Coenzyme A C-Acetyltransferase (ACACT1r), EC 2.3.1.9
   2 Acetyl-CoA <-> Acetoacetyl-CoA + CoA  (cytosol)
   Genes: g.3001.peg.1812 or g.3001.peg.1812

4. L-Tryptophan Decarboxy-Lyase (LTDCL), EC 4.1.1.28
   H+ + L-tryptophan -> CO2 + tryptaminium  (cytosol)
   Genes: g.3001.peg.610